Fluorobenzoate degradation in Escherichia coli DEC4C
Subsystem of AGORA2 Escherichia coli DEC4C, a genome-scale metabolic model of Escherichia coli DEC4C, version 2.01. It holds 3 reactions and 1 gene.

- 3-Fluorocyclohexadiene-cis,cis-1,2-diol-1-carboxylate + NAD+ → 3-Fluorocatechol + CO2 + NADH in the cytosol. 3-fluorocyclohexadiene-cis,cis-1,2-diol-1-carboxylate:NAD+oxidoreductase (decarboxylating), encoded by WP_000347633.1.
- 4-Fluorocyclohexadiene-cis,cis-1,2-diol-1-carboxylate + NAD+ ⇌ 4-Fluorocatechol + CO2 + NADH in the cytosol. 4-fluorocyclohexadiene-cis,cis-1,2-diol-1-carboxylate:NAD+oxidoreductase (decarboxylating), encoded by WP_000347633.1.
- 5-Fluorocyclohexadiene-cis,cis-1,2-diol-1-carboxylate + NAD+ ⇌ 4-Fluorocatechol + CO2 + NADH in the cytosol. 5-Fluorocyclohexadiene-cis,cis-1,2-diol-1-carboxylate:NAD+oxidoreductase (decarboxylating), encoded by WP_000347633.1.